Path2Models BMID000000140698: Tropane, piperidine and pyridine alkaloid biosynthesis
Organism: Blochmannia pennsylvanicus (strain BPEN)
2 reactions and 2 genes.
The model assigns no subsystems; reactions are grouped by the KEGG pathway of their KEGG reaction, so a group may be only a fragment of its pathway. Arrows are two-way because the pipeline did not curate directions.

1. L-Phenylalanine:2-oxoglutarate aminotransferase, EC 2.6.1.1, 2.6.1.24, 2.6.1.42, 2.6.1.5, 2.6.1.57, 2.6.1.58, 2.6.1.60, 2.6.1.7, 2.6.1.9
   2-oxoglutarate + L-phenylalanine <-> keto-phenylpyruvate + L-glutamate  (intracellular)
   Genes: BPEN_479 or BPEN_434

2. L-phenylalanine:pyruvate aminotransferase, EC 2.6.1.58
   pyruvate + L-phenylalanine <-> keto-phenylpyruvate + L-alanine zwitterion  (intracellular)
   Genes: BPEN_434 or BPEN_479

Genes: BPEN_479, BPEN_434